One subsystem of workspaceFinalTests12thSep (franciscozorrilla/Chalmers-iGEM2018), a genome-scale metabolic model of an organism or community that the file does not name: 5 reactions and 4 genes.

1. Medium-Chain Acyl Coenzyme A Dehydrogenase, EC 1.3.8.7, 1.3.8.8, 1.3.8.9, 1.3.99.-
   (13Z)-docosenoyl-CoA + FAD -> FADH2 + trans,cis-2,13-docosadienoyl-CoA  (system)
   Genes: ACADVL or ACADL or ACADM or ACAD9

2. Medium-Chain Acyl Coenzyme A Dehydrogenase, EC 1.3.8.7, 1.3.8.8, 1.3.8.9, 1.3.99.-
   (11Z)-eicosenoyl-CoA + FAD -> FADH2 + trans,cis-2,11-eicosadienoyl-CoA  (system)
   Genes: ACADVL or ACADL or ACADM or ACAD9

3. HMR_3226, EC 1.3.8.7, 1.3.8.8, 1.3.8.9, 1.3.99.-
   FAD + oleoyl-CoA -> FADH2 + trans,cis-octadeca-2,9-dienoyl-CoA  (system)
   Genes: ACADVL or ACADL or ACADM or ACAD9

4. Medium-Chain Acyl Coenzyme A Dehydrogenase, EC 1.3.8.7, 1.3.8.8, 1.3.8.9, 1.3.99.-
   7-hexadecenoyl-CoA + FAD -> FADH2 + trans,cis-hexadeca-2,7-dienoyl-CoA  (system)
   Genes: ACADVL or ACADL or ACADM or ACAD9

5. Medium-Chain Acyl Coenzyme A Dehydrogenase, EC 1.3.8.7, 1.3.8.8, 1.3.8.9, 1.3.99.-
   5-tetradecenoyl-CoA + FAD -> FADH2 + trans,cis-myristo-2,5-dienoyl-CoA  (system)
   Genes: ACADVL or ACADL or ACADM or ACAD9

Subsystem: Beta oxidation of unsaturated fatty acids (n-9) (mitochondrial)